Pyrimidine metabolism in Peptoniphilus grossensis ph5
Subsystem of 1118057.3 (emmamglass/ProbioticsAndWomensHealth), a genome-scale metabolic model of Peptoniphilus grossensis ph5. It holds 62 reactions and 53 genes.
The model file names no subsystems; reactions are grouped by the subsystem or pathway that their identifiers have in BiGG, VMH, KEGG or MetaCyc, so a group may be only a fragment of its pathway.
The model names genes by KEGG entries, such as phar:NCTC13077_00621. These are probably homologs, not this organism's own genes.

reaction | equation | compartment | EC | gene rule | PMID
Cytidylate Kinase | ATP + CMP + H+ <-> CDP + ADP | cytosol | 2.7.4.14, 2.7.4.25 | phar:NCTC13077_00621 or eel:EUBELI_01147 | -
2'-Deoxycytidine diphosphate:oxidized-thioredoxin 2'-oxidoreductase | CDP + trdrd <-> H2O + dCDP + trdox | cytosol | 1.17.4.1 | phar:NCTC13077_01635 or phar:NCTC13077_01636 or oat:OAN307_c37770 | -
Cytidylate Kinase | dCMP + ATP + H+ <-> dCDP + ADP | cytosol | 2.7.4.14, 2.7.4.25 | phar:NCTC13077_00621 or eel:EUBELI_01147 | -
dCTP:cytidine 5'-phosphotransferase | dCTP + Cytidine <-> CMP + H+ + dCDP | cytosol | 2.7.1.48 | phar:NCTC13077_01146 or synd:KR52_08840 | -
dCTP:uridine 5'-phosphotransferase | Uridine + dCTP <-> H+ + UMP + dCDP | cytosol | 2.7.1.48 | phar:NCTC13077_01146 or synd:KR52_08840 | -
Ump Kinase | UMP + ATP + H+ <-> UDP + ADP | cytosol | 2.7.4.14, 2.7.4.22, 2.7.4.4 | phar:NCTC13077_00621 or eel:EUBELI_01147 or phar:NCTC13077_00839 | -
Rxnqt-4150 | H2O + UMP -> Phosphate + Uridine | cytosol | 3.1.3.5 | phar:NCTC13077_01612 or bpf:BpOF4_05935 or mdv:C5Q96_06450 or paen:P40081_24445 | -
Uridine:Phosphate Alpha-D-Ribosyltransferase | Uridine + Phosphate <-> Uracil + Ribose 1-phosphate | cytosol | 2.4.2.2, 2.4.2.3 | phar:NCTC13077_00614 | -
deoxyuridine:orthophosphate 2-deoxy-D-ribosyltransferase | Deoxyuridine + Phosphate <-> Uracil + deoxyribose-1-phosphate | cytosol | 2.4.2.1, 2.4.2.23, 2.4.2.3 | phar:NCTC13077_00613 or lbw:C3V36_13045 or phar:NCTC13077_00614 | -
5-ribosyluracil 5-phosphate synthetase | Uracil + ribose-5-phosphate <-> Pseudouridine 5'-phosphate + H2O | cytosol | 3.2.-.-, 4.2.1.70 | phar:NCTC13077_00779 | -
ATP:pseudouridine 5'-phosphotransferase | Pseudouridine + ATP <-> ADP + H+ + Pseudouridine 5'-phosphate | cytosol | 2.7.1.83 | phar:NCTC13077_00778 | -
UMP diphosphorylase | Uracil + PRPP -> PPi + H+ + UMP | cytosol | 2.4.2.9 | phar:NCTC13077_00442 | -
ITP:uridine 5'-phosphotransferase | ITP + Uridine <-> IDP + H+ + UMP | cytosol | 2.7.1.48 | phar:NCTC13077_01146 or synd:KR52_08840 | -
ITP:cytidine 5'-phosphotransferase | ITP + Cytidine <-> CMP + H+ + IDP | cytosol | 2.7.1.48 | phar:NCTC13077_01146 or synd:KR52_08840 | -
dUTP:uridine 5'-phosphotransferase | dUTP + Uridine <-> H+ + UMP + dUDP | cytosol | 2.7.1.48 | phar:NCTC13077_01146 or synd:KR52_08840 | -
dGTP:uridine 5'-phosphotransferase | dGTP + Uridine <-> H+ + UMP + dGDP | cytosol | 2.7.1.48 | phar:NCTC13077_01146 or synd:KR52_08840 | -
GTP:uridine 5'-phosphotransferase | GTP + Uridine <-> GDP + H+ + UMP | cytosol | 2.7.1.48 | phar:NCTC13077_01146 or synd:KR52_08840 | -
UTP:uridine 5'-phosphotransferase | UTP + Uridine <-> UDP + H+ + UMP | cytosol | 2.7.1.48 | phar:NCTC13077_01146 or synd:KR52_08840 | -
dTTP:uridine 5'-phosphotransferase | Uridine + TTP <-> H+ + UMP + dTDP | cytosol | 2.7.1.48 | phar:NCTC13077_01146 or synd:KR52_08840 | -
ATP:uridine 5'-phosphotransferase | ATP + Uridine <-> ADP + H+ + UMP | cytosol | 2.7.1.48 | phar:NCTC13077_01146 or synd:KR52_08840 | -
dATP:uridine 5'-phosphotransferase | dATP + Uridine <-> H+ + UMP + dADP | cytosol | 2.7.1.48 | phar:NCTC13077_01146 or synd:KR52_08840 | -
dATP:cytidine 5'-phosphotransferase | dATP + Cytidine <-> CMP + H+ + dADP | cytosol | 2.7.1.48 | phar:NCTC13077_01146 or synd:KR52_08840 | -
Thymidylate Kinase | dTMP + ATP + H+ <-> dTDP + ADP | cytosol | 2.7.4.12, 2.7.4.13, 2.7.4.9 | phar:NCTC13077_00360 | -
dTTP:cytidine 5'-phosphotransferase | TTP + Cytidine <-> CMP + H+ + dTDP | cytosol | 2.7.1.48 | phar:NCTC13077_01146 or synd:KR52_08840 | -
dGTP:cytidine 5'-phosphotransferase | dGTP + Cytidine <-> CMP + H+ + dGDP | cytosol | 2.7.1.48 | phar:NCTC13077_01146 or synd:KR52_08840 | -
ATP:dUMP phosphotransferase | dUMP + ATP + H+ <-> dUDP + ADP | cytosol | 2.7.4.4, 2.7.4.9 | phar:NCTC13077_00360 | -
2'-Deoxyuridine 5'-diphosphate:oxidized-thioredoxin | UDP + trdrd <-> H2O + dUDP + trdox | cytosol | 1.17.4.1 | phar:NCTC13077_01635 or phar:NCTC13077_01636 or oat:OAN307_c37770 | -
dUTP:cytidine 5'-phosphotransferase | dUTP + Cytidine <-> CMP + H+ + dUDP | cytosol | 2.7.1.48 | phar:NCTC13077_01146 or synd:KR52_08840 | -
Thioredoxin Reductase (Nadph) | trdox + NADPH + H+ <-> trdrd + NADP | cytosol | 1.6.4.5, 1.8.1.9 | mhz:Metho_0930 or phar:NCTC13077_00278 or tum:CBW65_19860 or phar:NCTC13077_00391 or als:DJ013_04245 | -
2'-Deoxyuridine 5'-Triphosphate:Oxydized-Thioredoxin 2'-Oxidoreductase | CTP + trdrd <-> H2O + dCTP + trdox | cytosol | 1.17.4.2 | cace:CACET_c36640 | -
2'-Deoxyuridine 5'-Triphosphate:Oxydized-Thioredoxin 2'-Oxidoreductase | UTP + trdrd <-> H2O + dUTP + trdox | cytosol | 1.17.4.2 | cace:CACET_c36640 | -
Dutp Pyrophosphatase | H2O + dUTP -> PPi + 2 H+ + dUMP | cytosol | 3.6.1.19, 3.6.1.23 | phar:NCTC13077_00654 or gct:GC56T3_0826 or phar:NCTC13077_00856 | -
5,10-Methylenetetrahydrofolate,Nadph:Dump C-Methyltransferase | 5-10-Methylenetetrahydrofolate + FADH2 + dUMP <-> FAD + Tetrahydrofolate + dTMP | cytosol | 2.1.1.148 | phar:NCTC13077_00318 | -
5'-nucleotidase (dTMP) | H2O + dTMP -> Phosphate + Thymidine | cytosol | 3.1.3.35, 3.1.3.5 | phar:NCTC13077_01612 or bpf:BpOF4_05935 or mdv:C5Q96_06450 or paen:P40081_24445 | -
Thymidine:Phosphate Deoxy-Alpha-D-Ribosyltransferase | Thymidine + Phosphate <-> Thymine + deoxyribose-1-phosphate | cytosol | 2.4.2.2, 2.4.2.4 | phar:NCTC13077_00614 | -
ATP:thymidine 5'-phosphotransferase | Thymidine + ATP <-> dTMP + ADP + H+ | cytosol | 2.7.1.21 | phar:NCTC13077_00777 | -
5'-Nucleotidase (Dump) | H2O + dUMP -> Phosphate + Deoxyuridine | cytosol | 3.1.3.5 | phar:NCTC13077_01612 or bpf:BpOF4_05935 or mdv:C5Q96_06450 or paen:P40081_24445 | -
ATP:deoxyuridine 5'-phosphotransferase | ATP + Deoxyuridine <-> ADP + H+ + dUMP | cytosol | 2.7.1.21 | phar:NCTC13077_00777 | -
Dcmp Aminohydrolase | H2O + H+ + dCMP <-> NH3 + dUMP | cytosol | 3.5.4.12 | phar:NCTC13077_01371 | -
Deoxycytidine aminohydrolase | H2O + H+ + Deoxycytidine <-> NH3 + Deoxyuridine | cytosol | 3.5.4.14, 3.5.4.5 | phar:NCTC13077_00954 or sagp:V193_04415 or spi:MGAS10750_Spy1706 | -
Cytidine:orthophosphate alpha-D-ribosyltransferase | Cytosine + Ribose 1-phosphate -> Cytidine + Phosphate | cytosol | 2.4.2.2 | phar:NCTC13077_00614 | -
UTP:cytidine 5'-phosphotransferase | UTP + Cytidine <-> UDP + CMP + H+ | cytosol | 2.7.1.48 | phar:NCTC13077_01146 or synd:KR52_08840 | -
ATP:cytidine 5'-phosphotransferase | ATP + Cytidine <-> ADP + CMP + H+ | cytosol | 2.7.1.-, 2.7.1.213, 2.7.1.48 | phar:NCTC13077_01146 or synd:KR52_08840 | -
GTP:cytidine 5'-phosphotransferase | GTP + Cytidine <-> GDP + CMP + H+ | cytosol | 2.7.1.-, 2.7.1.48 | phar:NCTC13077_01146 or synd:KR52_08840 | -
Cytidine Deaminase | H2O + H+ + Cytidine <-> NH3 + Uridine | cytosol | 3.5.4.5 | phar:NCTC13077_00954 or sagp:V193_04415 or spi:MGAS10750_Spy1706 | -
CARBPSYN-RXN | H2O + 2 ATP + L-Glutamine + H2CO3 -> Carbamoylphosphate + 2 ADP + Phosphate + L-Glutamate + 2 H+ | cytosol | 6.3.5.5 | phar:NCTC13077_01036 or haxi:HAALTHF_04080n or sha:SH0383 | -
ASPCARBTRANS-RXN | L-Aspartate + Carbamoylphosphate -> Phosphate + H+ + N-Carbamoyl-L-aspartate | cytosol | 2.1.3.2 | phar:NCTC13077_00456 or phar:NCTC13077_00457 | -
Dihydroorotase | N-Carbamoyl-L-aspartate + H+ <-> S-Dihydroorotate + H2O | cytosol | 3.5.2.3 | phar:NCTC13077_00669 or cbla:CBLAS_1464 or als:DJ013_11040 or rhoz:GXP67_07035 | -
(S)-Dihydroorotate:Nad+ Oxidoreductase | NAD + S-Dihydroorotate <-> Orotate + NADH + H+ | cytosol | 1.3.1.14, 1.3.3.2 | tsu:Tresu_2513 or snx:SPNOXC08660 or phar:NCTC13077_00459 | -
OPRT | PPi + H+ + Orotidylic acid <-> PRPP + Orotate | cytosol | 2.4.2.10 | phar:NCTC13077_00590 | -
P1,P4-Bis(5'-Uridyl)-Tetraphosphate Uridylohydrolase | UppppU + H2O -> UTP + H+ + UMP | cytosol | 3.6.1.17 | cdiv:CPM_0431 | -
CTP synthase | H2O + ATP + L-Glutamine + UTP -> ADP + Phosphate + L-Glutamate + CTP + 2 H+ | cytosol | 6.3.4.2 | phar:NCTC13077_00243 or hhm:BN341_18130 | -
Utp:Ammonia Ligase (Adp-Forming) | ATP + NH3 + UTP -> ADP + Phosphate + CTP + 2 H+ | cytosol | 6.3.4.2 | phar:NCTC13077_00243 or hhm:BN341_18130 | -
5'-Nucleotidase (Dcmp) | H2O + dCMP -> Deoxycytidine + Phosphate | cytosol | 3.1.3.-, 3.1.3.5 | phar:NCTC13077_01612 or bpf:BpOF4_05935 or mdv:C5Q96_06450 or paen:P40081_24445 | -
Cytidine-5'-Monophosphate Phosphohydrolase | H2O + CMP -> Phosphate + Cytidine | cytosol | 3.1.3.5, 3.1.3.91 | phar:NCTC13077_01612 or bpf:BpOF4_05935 or mdv:C5Q96_06450 or paen:P40081_24445 | -
ODCase | Orotidylic acid + H+ -> CO2 + UMP | cytosol | 4.1.1.23 | phar:NCTC13077_00589 | -
2',3'-Cyclic UMP 3'-nucleotidohydrolase | 2',3'-Cyclic UMP + H2O <-> 3'-UMP + H+ | cytosol | 3.1.4.16 | phar:NCTC13077_01511 or paen:P40081_24445 | -
3'-nucleotidase (3'-UMP) | H2O + 3'-UMP -> Phosphate + Uridine | cytosol | 3.1.3.6 | phar:NCTC13077_01511 or paen:P40081_24445 | -
2',3'-Cyclic CMP 3'-nucleotidohydrolase | 2',3'-Cyclic CMP + H2O <-> 3'-CMP + H+ | cytosol | 3.1.4.16 | phar:NCTC13077_01511 or paen:P40081_24445 | -
3'-nucleotidase (3'-cMP) | H2O + 3'-CMP -> Phosphate + Cytidine | cytosol | 3.1.3.6 | phar:NCTC13077_01511 or paen:P40081_24445 | -
Beta-ureidopropionase | 3-Ureidopropanoate + H2O + 2 H+ -> CO2 + NH3 + beta-Alanine | cytosol | 3.5.1.6 | rbn:RBXJA2T_00395 | -
3-Ureidoisobutyrate amidohydrolase | 3-Ureidoisobutyrate + H2O + 2 H+ -> L-3-Amino-isobutyrate + CO2 + NH3 | cytosol | 3.5.1.6 | rbn:RBXJA2T_00395 | -

Genes: phar:NCTC13077_00360, phar:NCTC13077_00318, phar:NCTC13077_00613, lbw:C3V36_13045, phar:NCTC13077_00614, phar:NCTC13077_00669, cbla:CBLAS_1464, als:DJ013_11040, rhoz:GXP67_07035, mhz:Metho_0930, phar:NCTC13077_00278, tum:CBW65_19860, phar:NCTC13077_00391, als:DJ013_04245, phar:NCTC13077_00621, eel:EUBELI_01147, phar:NCTC13077_00839, phar:NCTC13077_01036, haxi:HAALTHF_04080n, sha:SH0383, phar:NCTC13077_01635, phar:NCTC13077_01636, oat:OAN307_c37770, cdiv:CPM_0431, phar:NCTC13077_01612, bpf:BpOF4_05935, mdv:C5Q96_06450, paen:P40081_24445, phar:NCTC13077_00779, phar:NCTC13077_01146, synd:KR52_08840, phar:NCTC13077_00243, hhm:BN341_18130, phar:NCTC13077_00777, phar:NCTC13077_00456, phar:NCTC13077_00457, phar:NCTC13077_00654, gct:GC56T3_0826, phar:NCTC13077_00856, phar:NCTC13077_00778, cace:CACET_c36640, phar:NCTC13077_00442, phar:NCTC13077_00589, phar:NCTC13077_00954, sagp:V193_04415, spi:MGAS10750_Spy1706, tsu:Tresu_2513, snx:SPNOXC08660, phar:NCTC13077_00459, phar:NCTC13077_01511, rbn:RBXJA2T_00395, phar:NCTC13077_00590, phar:NCTC13077_01371